One subsystem of 1496.5994.PATRIC.KEGGprot.bhi (csbl/cdifficile_diet_interactions), a genome-scale metabolic model of an organism or community that the file does not name: 3 reactions and 2 genes.
The model file names no subsystems; reactions are grouped by the subsystem or pathway that their identifiers have in BiGG, VMH, KEGG or MetaCyc, so a group may be only a fragment of its pathway.
Gene identifiers with a prefix, such as toc:Toce_0214, appear to be sequence matches in KEGG and can belong to other species.

1. 2-phenyl-1,3-propanediol monocarbamate:NAD+ oxidoreductase, EC 1.1.1.1
   2-Phenyl-1,3-propanediol monocarbamate + NAD ⇌ 3-Carbamoyl-2-phenylpropionaldehyde + NADH + H+  (cytosol)
   Genes: toc:Toce_0214 or pfu:PF0075

2. 4-hydroxy-5-phenyltetrahydro-1,3-oxazin-2-one:NAD+ oxidoreductase, EC 1.1.1.1
   4-Hydroxy-5-phenyltetrahydro-1,3-oxazin-2-one + NAD → 5-Phenyl-1,3-oxazinane-2,4-dione + NADH + H+  (cytosol)
   Genes: toc:Toce_0214 or pfu:PF0075

3. alcophosphamide:NAD+ oxidoreductase, EC 1.1.1.1
   Aldophosphamide + NADH + H+ ⇌ Alcophosphamide + NAD  (cytosol)
   Genes: toc:Toce_0214 or pfu:PF0075

Genes: toc:Toce_0214, pfu:PF0075

Subsystem: Drug metabolism - cytochrome P450